tRNA metabolism in Saccharomyces cerevisiae S288C
Subsystem of Model Exported from COBRA Toolbox (hongzhonglu/yeast_GEM_multi_omics_analysis), a genome-scale metabolic model of Saccharomyces cerevisiae S288C. It holds 27 reactions and 29 genes.

1. alanyl-tRNA synthetase
   ATP + L-alanine + tRNA(Ala) => Ala-tRNA(Ala) + AMP + diphosphate  (cytoplasm)
   Genes: ALA1 [YOR335C]

2. arginyl-tRNA synthetase
   ATP + L-arginine + tRNA(Arg) => AMP + Arg-tRNA(Arg) + diphosphate  (cytoplasm)
   Genes: YDR341C

3. Asparaginyl-tRNA synthetase
   ATP + L-asparagine + tRNA(Asn) => AMP + Asn-tRNA(Asn) + diphosphate  (cytoplasm)
   Genes: DED81 [YHR019C]

4. asparaginyl-tRNA synthetase, miotchondrial
   ATP + L-asparagine + tRNA(Asn) => AMP + Asn-tRNA(Asn) + diphosphate  (cytoplasm)
   Genes: SLM5 [YCR024C]

5. Aspartyl-tRNA synthetase
   ATP + L-aspartate + tRNA(Asp) => AMP + Asp-tRNA(Asp) + diphosphate  (cytoplasm)
   Genes: DPS1 [YLL018C]

6. Aspartyl-tRNA synthetase
   ATP + L-aspartate + tRNA(Asp) => AMP + Asp-tRNA(Asp) + diphosphate  (cytoplasm)
   Genes: MSD1 [YPL104W]

7. cysteinyl-tRNA synthetase
   ATP + L-cysteine + tRNA(Cys) => AMP + Cys-tRNA(Cys) + diphosphate  (cytoplasm)
   Genes: CRS1 [YNL247W]

8. glutaminyl-tRNA synthetase
   ATP + L-glutamine + tRNA(Gln) => AMP + diphosphate + Gln-tRNA(Gln)  (cytoplasm)
   Genes: GLN4 [YOR168W]

9. glutamyl-tRNA synthetase
   ATP + L-glutamate + tRNA(Glu) => AMP + diphosphate + Glu-tRNA(Glu)  (cytoplasm)
   Genes: GUS1 [YGL245W]

10. glutamyl-tRNA synthetase
   ATP + L-glutamate + tRNA(Glu) => AMP + diphosphate + Glu-tRNA(Glu)  (cytoplasm)
   Genes: MSE1 [YOL033W]

11. glycyl-tRNA synthetase
   ATP + L-glycine + tRNA(Gly) => AMP + diphosphate + Gly-tRNA(Gly)  (cytoplasm)
   Genes: GRS1 [YBR121C] or GRS2 [YPR081C]

12. histidyl-tRNA synthetase
   ATP + L-histidine + tRNA(His) => AMP + diphosphate + His-tRNA(His)  (cytoplasm)
   Genes: HTS1 [YPR033C]

13. histidyl-tRNA synthetase
   ATP + L-histidine + tRNA(His) => AMP + diphosphate + His-tRNA(His)  (cytoplasm)
   Genes: HTS1 [YPR033C]

14. isoleucyl-tRNA synthetase
   ATP + L-isoleucine + tRNA(Ile) => AMP + diphosphate + Ile-tRNA(Ile)  (cytoplasm)
   Genes: ILS1 [YBL076C]

15. leucyl-tRNA synthetase
   ATP + L-leucine + tRNA(Leu) => AMP + diphosphate + Leu-tRNA(Leu)  (cytoplasm)
   Genes: CDC60 [YPL160W]

16. lysyl-tRNA synthetase
   ATP + L-lysine + tRNA(Lys) => AMP + diphosphate + Lys-tRNA(Lys)  (cytoplasm)
   Genes: KRS1 [YDR037W]

17. lysyl-tRNA synthetase
   ATP + L-lysine + tRNA(Lys) => AMP + diphosphate + Lys-tRNA(Lys)  (cytoplasm)
   Genes: MSK1 [YNL073W]

18. methionyl-tRNA synthetase
   ATP + L-methionine + tRNA(Met) => AMP + diphosphate + Met-tRNA(Met)  (cytoplasm)
   Genes: MES1 [YGR264C]

19. phenylalanyl-tRNA synthetase
   ATP + L-phenylalanine + tRNA(Phe) => AMP + diphosphate + Phe-tRNA(Phe)  (cytoplasm)
   Genes: FRS2 [YFL022C] and FRS1 [YLR060W]

20. prolyl-tRNA synthetase
   ATP + L-proline + tRNA(Pro) => AMP + diphosphate + Pro-tRNA(Pro)  (cytoplasm)
   Genes: YHR020W
   Note: model.S(601,719) curated (PR #222)

21. seryl-tRNA synthetase
   ATP + L-serine + tRNA(Ser) => AMP + diphosphate + Ser-tRNA(Ser)  (cytoplasm)
   Genes: SES1 [YDR023W] or DIA4 [YHR011W]

22. threonyl-tRNA synthetase
   ATP + L-threonine + tRNA(Thr) => AMP + diphosphate + Thr-tRNA(Thr)  (cytoplasm)
   Genes: THS1 [YIL078W]

23. tryptophanyl-tRNA synthetase
   ATP + L-tryptophan + tRNA(Trp) => AMP + diphosphate + Trp-tRNA(Trp)  (cytoplasm)
   Genes: WRS1 [YOL097C]

24. tryptophanyl-tRNA synthetase
   ATP + L-tryptophan + tRNA(Trp) => AMP + diphosphate + Trp-tRNA(Trp)  (cytoplasm)
   Genes: MSW1 [YDR268W]

25. tyrosyl-tRNA synthetase
   ATP + L-tyrosine + tRNA(Tyr) => AMP + diphosphate + Tyr-tRNA(Tyr)  (cytoplasm)
   Genes: TYS1 [YGR185C]

26. valyl-tRNA synthetase
   ATP + L-valine + tRNA(Val) => AMP + diphosphate + Val-tRNA(Val)  (cytoplasm)
   Genes: VAS1 [YGR094W]

27. L-proline:tRNA(Pro) ligase (AMP-forming)
   ATP + L-proline + tRNA(Pro) => AMP + diphosphate + Pro-tRNA(Pro)  (cytoplasm)
   Genes: AIM10 [YER087W]
   Note: added after new annotation (PR #142)

Genes: ALA1, YDR341C, DED81, SLM5, DPS1, MSD1, CRS1, GLN4, GUS1, MSE1, GRS1, GRS2, HTS1, ILS1, CDC60, KRS1, MSK1, MES1, FRS2, FRS1, YHR020W, SES1, DIA4, THS1, WRS1, MSW1, TYS1, VAS1, AIM10